Pp12_14_07_ (auz107/DS_Lab): Oxidative Phosphorylation
Organism: Pseudomonas putida KT2440
9 reactions and 45 genes.

reaction | equation | compartment | EC | gene rule | PMID
ATP synthase (four protons for one ATP) (periplasm) | ADP [cytoplasm] + Phosphate [cytoplasm] + 4 H+ [periplasm] ⇌ ATP [cytoplasm] + 3 H+ [cytoplasm] + H2O [cytoplasm] | several | 3.6.3.14 | PP_5412 and PP_5413 and PP_5414 and PP_5415 and PP_5416 and PP_5417 and PP_5418 and PP_5419 | -
cytochrome oxidase bd (ubiquinol-8: 2 protons) (periplasm) | 2 H+ [cytoplasm] + 0.5 O2 [cytoplasm] + Ubiquinol-8 [cytoplasm] → H2O [cytoplasm] + Ubiquinone-8 [cytoplasm] + 2 H+ [periplasm] | several | - | PP_4650 and PP_4651 | -
cytochrome oxidase bo3 (ubiquinol-8: 4 protons) (periplasm) | 4 H+ [cytoplasm] + 0.5 O2 [cytoplasm] + Ubiquinol-8 [cytoplasm] → H2O [cytoplasm] + Ubiquinone-8 [cytoplasm] + 4 H+ [periplasm] | several | - | PP_0812 and PP_0813 and PP_0814 and PP_0815 | -
NADH dehydrogenase (ubiquinone-8 & 3 protons) (periplasm) | 4 H+ [cytoplasm] + NADH [cytoplasm] + Ubiquinone-8 [cytoplasm] → NAD+ [cytoplasm] + Ubiquinol-8 [cytoplasm] + 3 H+ [periplasm] | several | 1.6.5.3 | PP_4119 and PP_4120 and PP_4121 and PP_4122 and PP_4123 and PP_4124 and PP_4125 and PP_4126 and PP_4127 and PP_4128 and PP_4129 and PP_4130 and PP_4131 | -
NADH dehydrogenase (ubiquinone-8 ) | H+ + NADH + Ubiquinone-8 → NAD+ + Ubiquinol-8 | cytoplasm | - | PP_0626 | -
inorganic diphosphatase | H2O + Diphosphate → H+ + 2 Phosphate | cytoplasm | 3.6.1.1 | PP_0538 | -
polyphosphate kinase | ATP + Diphosphate ⇌ ADP + Inorganic triphosphate | cytoplasm | - | PP_5217 | -
ubiquinol---cytochrome-c reductase | 2 Ferricytochrome c [cytoplasm] + 2 H+ [cytoplasm] + Ubiquinol-8 [cytoplasm] → 2 Ferrocytochrome c [cytoplasm] + Ubiquinone-8 [cytoplasm] + 2 H+ [periplasm] | several | - | PP_1317 and PP_1318 and PP_1319 | -
cytochrome-c oxidase (2 protons) | 2 Ferrocytochrome c + 0.5 O2 → 2 Ferricytochrome c + H2O | cytoplasm | - | (PP_4250 and PP_4251 and PP_4252 and PP_4253) or (PP_4255 and PP_4256 and PP_4257 and PP_4258) or (PP_0103 and PP_0104 and PP_0105 and PP_0106) | -

Genes: PP_5412, PP_5413, PP_5414, PP_5415, PP_5416, PP_5417, PP_5418, PP_5419, PP_1317, PP_1318, PP_1319, PP_4250, PP_4251, PP_4252, PP_4253, PP_4255, PP_4256, PP_4257, PP_4258, PP_0103, PP_0104, PP_0105, PP_0106, PP_4650, PP_4651, PP_0812, PP_0813, PP_0814, PP_0815, PP_4119, PP_4120, PP_4121, PP_4122, PP_4123, PP_4124, PP_4125, PP_4126, PP_4127, PP_4128, PP_4129, PP_4130, PP_4131, PP_0626, PP_0538, PP_5217